Gut microbiome atlas model msp_0963c: Pentose and glucuronate interconversions
Organism: Campylobacter hominis (metagenomic species pangenome msp_0963c)
5 reactions.
The model file names no subsystems; reactions are grouped by the subsystem or pathway that their identifiers have in BiGG, VMH, KEGG or MetaCyc, so a group may be only a fragment of its pathway.

- H2O + NADP + 2,5-Dioxopentanoate -> NADPH + 2-Oxoglutarate + 2 H+ in the cytosol. 2,5-dioxopentanoate:NADP+ 5-oxidoreductase (EC 1.2.1.26), no gene assigned.
- UTP + Glucose-1-phosphate <-> PPi + UDP-glucose in the cytosol. UTP:alpha-D-glucose-1-phosphate uridylyltransferase (EC 2.7.7.9), no gene assigned.
- ATP + L-Lyxulose <-> ADP + L-Xylulose 1-phosphate in the cytosol. ATP:L-rhamnulose 1-phosphotransferase (EC 2.7.1.5), no gene assigned.
- H2O + Digalacturonate -> 2 D-Galacturonate in the cytosol. rxn05122 (EC 3.2.1.67), no gene assigned.
- D-Galacturonate <-> D-Tagaturonate in the cytosol. D-Galacturonate ketol-isomerase (EC 5.3.1.12), no gene assigned.